Beta-alanine metabolism in Staphylococcus aureus A8819
Subsystem of AGORA2 Staphylococcus aureus A8819, a genome-scale metabolic model of Staphylococcus aureus A8819, version 2.01. It holds 4 reactions and 3 genes.

- 4-Aminobutanal + H2O + NAD+ => 4-Aminobutanoate + 2 H+ + NADH in the cytosol. Aminobutyraldehyde Dehydrogenase (EC 1.2.1.-, 1.2.1.19, 1.2.1.3), encoded by SMAG_RS15465 or SMAG_RS16680. Rhea 19108; KEGG R02549; MetaNetX MNXR95191.
- 4-Aminobutanal + H2O + NADP+ <=> 4-Aminobutanoate + 2 H+ + NADPH in the cytosol. 4-Aminobutyraldehyde:nad[c]+ oxidoreductase (EC 1.2.1.3), encoded by SMAG_RS16680 or SMAG_RS15465. MetaNetX MNXR14923.
- L-aspartate + H+ => beta-alanine + CO2 in the cytosol. Aspartate 1-Decarboxylase (EC 4.1.1.11, 4.1.1.15), encoded by 553580.3.430.peg. Rhea 19500; KEGG R00489; MetaNetX MNXR96077.
- beta-Aminopropion aldehyde + H2O + NAD+ => beta-alanine + 2 H+ + NADH in the cytosol. Beta-Aminopropion Aldehyde:NAD+ Oxidoreductase, encoded by SMAG_RS15465 or SMAG_RS16680. MetaNetX MNXR95891.

Genes: SMAG_RS15465, SMAG_RS16680, 553580.3.430.peg